Miscellaneous in Escherichia coli KTE12
Subsystem of AGORA2 Escherichia coli KTE12, a genome-scale metabolic model of Escherichia coli KTE12, version 2.01. It holds 14 reactions and 27 genes.

reaction | equation | compartment | EC | gene rule | PMID
ADP:alpha-D-aldose-1-phosphate adenylyltransferase | ADP + beta-L-Aldose 1-phosphate <=> ADP-aldose + phosphate | cytosol | - | WP_001090346.1 | -
Amide hydrolase | Amide + H2O <=> R total + Ammonium | cytosol | - | WCQ_RS00065 or WP_001298964.1 | -
cyclic 2,3-diphosphoglycerate synthase | 2,3-bisphosphonato-D-glycerate(5-) + ATP + H+ <=> ADP + Cyclic 2,3-bisphospho-D-glycerate + phosphate | cytosol | - | WP_001219242.1 or WCQ_RS06285 | -
D-Glyceraldehyde 3-phosphate phosphatase | L-arginine + Glyceraldehyde 3-phosphate <=> H+ + L-N2-(2-Carboxyethyl)arginine + phosphate | cytosol | - | WCQ_RS04090 or WP_000357259.1 | -
Carboxylic Acid Dissociation | CO2 + H2O <=> H+ + Bicarbonate | cytosol | 4.2.1.1 | WP_000651599.1 or WCQ_RS19570 or WCQ_RS18365 or WP_000658652.1 | -
Peptidylproline Cis-Trans-Isomerase | Peptidylproline-(Omega=0) <=> Peptidylproline-(Omega=180) | cytosol | 5.2.1.8 | WP_000861334.1 or WP_000969384.1 | -
Aminoacyl-tRNA Aminoacylhydrolase | N-Substituted-Aminoacyl-tRNA + H2O => N-Substituted-Amino-Acid + tRNA | cytosol | 3.1.1.29 | WCQ_RS00780 | -
alcohol:NAD+ oxidoreductase | 2-Hydroxymethylnaphthalene + NAD+ <=> 2-Naphthaldehyde + H+ + NADH | cytosol | - | WP_001389176.1 or WCQ_RS20740 or WCQ_RS13720 or WCQ_RS18425 or WCQ_RS12495 or WCQ_RS02210 or WP_000855625.1 | -
alcohol:NAD+ oxidoreductase | 1-Hydroxymethylnaphthalene + NAD+ <=> 1-Naphthaldehyde + H+ + NADH | cytosol | - | WP_001389176.1 or WCQ_RS20740 or WCQ_RS13720 or WCQ_RS12495 or WCQ_RS18425 or WCQ_RS02210 or WP_000855625.1 | -
NAD+:peptide-diphthamide N-(ADP-D-ribosyl)transferase | NAD+ + Peptide diphthamide <=> H+ + Nicotinamide + Peptide N-(ADP-D-ribosyl)diphthamide | cytosol | - | WP_000477808.1 or WCQ_RS20270 | -
primary_alcohol:NAD+ oxidoreductase | Primary alcohol + NAD+ <=> Aldehyde + H+ + NADH | cytosol | - | WCQ_RS13720 or WCQ_RS20740 or WP_001389176.1 or WP_000855625.1 or WCQ_RS02210 or WCQ_RS18425 or WCQ_RS12495 | -
[Acetyl-CoA carboxylase] phosphate phosphohydrolase | [Acetyl-CoA carboxylase] phosphate + H2O <=> [Acetyl-CoA carboxylase] + H+ + phosphate | cytosol | - | WP_000057871.1 | -
Peroxidase (Multiple Substrates) | Hydrogen peroxide + methanol => formaldehyde + 2 H2O | cytosol | 1.11.1.21, 1.11.1.6, 1.11.1.7 | (WCQ_RS11325 or WCQ_RS00135) or (WCQ_RS00135 or WP_001199172.1) | -
Secondary_alcohol:NAD+ oxidoreductase | Secondary alcohol + NAD+ <=> H+ + Ketone + NADH | cytosol | - | WCQ_RS20740 or WP_001389176.1 or WCQ_RS13720 or WCQ_RS12495 or WCQ_RS18425 or WCQ_RS02210 or WP_000855625.1 | -